One subsystem of Path2Models BMID000000142024, a genome-scale metabolic model of Helicobacter pylori (strain P12): 20 reactions and 29 genes.
The model assigns no subsystems; reactions are grouped by the KEGG pathway of their KEGG reaction, so a group may be only a fragment of its pathway. Arrows are two-way because the pipeline did not curate directions.

reaction | equation | compartment | EC | gene rule | PMID
UDPglucose:lipopolysaccharide glucosyltransferase | UDP + D-glucosyllipopolysaccharide <=> 1-acyl-sn-glycero-3-phosphoserine + UDP-D-glucose(2-) | intracellular | 2.4.1.-, 2.4.1.58 | HPP12_0158 or HPP12_1388 | -
D-glycero-beta-D-manno-heptose-7-phosphate aldose-ketose-isomerase | sedoheptulose 7-phosphate(2-) <=> D-glycero-beta-D-manno-heptose 7-phosphate | intracellular | 5.3.1.28 | HPP12_0857 | -
ATP:D-glycero-beta-D-manno-heptose 7-phosphate 1-phosphotransferase | H(+) + D-glycero-beta-D-manno-heptose 1,7-bisphosphate + ADP <=> D-glycero-beta-D-manno-heptose 7-phosphate + ATP | intracellular | 2.7.1.167 | HPP12_0858 | -
D-glycero-beta-D-manno-heptose 1,7-bisphosphate 7-phosphohydrolase | D-glycero-beta-D-manno-heptose 1,7-bisphosphate + H2O <=> D-glycero-beta-D-manno-heptose 1-phosphate + phosphate | intracellular | 3.1.3.82 | HPP12_0860 or MetaCyc_GJ8D_876_MONOMER | -
ATP:D-glycero-beta-D-manno-heptose 1-phosphate adenylyltransferase | H(+) + D-glycero-beta-D-manno-heptose 1-phosphate + ATP <=> diphosphate(3-) + ADP-D-glycero-D-manno-heptose(2-) | intracellular | 2.7.7.70 | HPP12_0858 or MetaCyc_GJ8D_874_MONOMER | -
ADP-D-glycero-D-manno-heptose 6-epimerase | ADP-D-glycero-D-manno-heptose(2-) <=> ADP-L-glycero-beta-D-manno-heptose | intracellular | 5.1.3.20 | HPP12_0859 or MetaCyc_GJ8D_875_MONOMER | -
CTP:3-deoxy-D-manno-octulosonate cytidylyltransferase | H(+) + diphosphate(3-) + CMP-3-deoxy-D-manno-octulosonate <=> CTP(3-) + 3-deoxy-D-manno-octulosonate | intracellular | 2.7.7.38 | HPP12_0230 or MetaCyc_GJ8D_238_MONOMER | -
3-Deoxy-D-manno-octulosonate-8-phosphate 8-phosphohydrolase | phosphate + 3-deoxy-D-manno-octulosonate <=> 8-phosphonato-3-deoxy-D-manno-oct-2-ulosonate(3-) + H2O | intracellular | 3.1.3.45 | HPP12_1561 or MetaCyc_GJ8D_1605_MONOMER | -
phosphoenolpyruvate:D-arabinose-5-phosphate C-(1-carboxyvinyl)transferase (phosphate-hydrolysing, 2-carboxy-2-oxoethyl-forming) | D-arabinose 5-phosphate + H2O + phosphoenolpyruvate <=> 8-phosphonato-3-deoxy-D-manno-oct-2-ulosonate(3-) + phosphate | intracellular | 2.5.1.55, 4.1.2.16 | HPP12_0003 or MetaCyc_GJ8D_3_MONOMER | -
R05146 | (KDO)2-(lauroyl)-lipid IVA + holo-[acyl-carrier protein] <=> a dodecanoyl-[acp] + (KDO)2-lipid IVA | intracellular | 2.3.1.- | HPP12_0279 or MetaCyc_GJ8D_288_MONOMER | -
CMP-3-deoxy-D-manno-oct-2-ulosonate:(KDO)-lipid IVA 3-deoxy-D-manno-oct-2-ulosonate transferase | H(+) + CMP + (KDO)2-lipid IVA <=> (KDO)-lipid IVA + CMP-3-deoxy-D-manno-octulosonate | intracellular | 2.4.99.13 | HPP12_0953 or MetaCyc_GJ8D_975_MONOMER | -
CMP-3-deoxy-D-manno-oct-2-ulosonate:lipid IVA 3-deoxy-D-manno-oct-2-ulosonate transferase | H(+) + (KDO)-lipid IVA + CMP <=> lipid IVA(4-) + CMP-3-deoxy-D-manno-octulosonate | intracellular | 2.4.99.12 | HPP12_0953 or MetaCyc_GJ8D_975_MONOMER | -
ATP:2,3,2',3'-tetrakis(3-hydroxytetradecanoyl)-D-glucosaminyl-beta-D-1,6-glucosaminyl-alpha-phosphate 4-O'-phosphotransferase | H(+) + lipid IVA(4-) + ADP <=> lipid A disaccharide + ATP | intracellular | 2.7.1.130 | HPP12_0326 or MetaCyc_GJ8D_335_MONOMER | -
UDP-2,3-bis(3-hydroxytetradecanoyl)glucosamine:2,3-bis-(3-hydroxytetradecanoyl)-alpha-D-glucosaminyl-1-phosphate 2,3-bis(3-hydroxytetradecanoyl)-glucosaminyltransferase | H(+) + lipid A disaccharide + UDP <=> UDP-2,3-bis(3-hydroxytetradecanoyl)-D-glucosamine(2-) + lipid X(2-) | intracellular | 2.4.1.182 | HPP12_0867 or MetaCyc_GJ8D_883_MONOMER | -
UDP-2,3-bis[(3R)-3-hydroxymyristoyl]-alpha-D-glucosamine 2,3-bis[(3R)-3-hydroxymyristoyl]-beta-D-glucosaminyl 1-phosphate phosphohydrolase | 2 H(+) + lipid X(2-) + UMP(2-) <=> UDP-2,3-bis(3-hydroxytetradecanoyl)-D-glucosamine(2-) + H2O | intracellular | 3.6.1.54 | HPP12_1026 or MetaCyc_GJ8D_887_MONOMER | -
(3R)-3-hydroxymyristoyl-[acyl-carrier protein]:UDP-3-O-[(3R)-3-hydroxymyristoyl]-alpha-D-glucosamine N-acetyltransferase | UDP-2,3-bis(3-hydroxytetradecanoyl)-D-glucosamine(2-) + holo-[acyl-carrier protein] <=> (3R)-3-Hydroxytetradecanoyl-[acyl-carrier protein] + UDP-3-O-[(3R)-3-hydroxytetradecanoyl]-D-glucosamine(1-) | intracellular | 2.3.1.191 | HPP12_0197 | -
(R)-3-Hydroxytetradecanoly-[acyl-carrier-protein]:UDP-N-acetyl-glucosamine 3-O-(3-hydroxytetradecanoyl)transferase | UDP-3-O-[(3R)-3-hydroxytetradecanoyl]-N-acetyl-alpha-D-glucosamine + holo-[acyl-carrier protein] <=> (3R)-3-Hydroxytetradecanoyl-[acyl-carrier protein] + UDP-N-acetyl-alpha-D-glucosamine(2-) | intracellular | 2.3.1.129 | HPP12_1370 | -
UDP-3-O-[(3R)-3-hydroxymyristoyl]-N-acetylglucosamine amidohydrolase | H2O + UDP-3-O-[(3R)-3-hydroxytetradecanoyl]-N-acetyl-alpha-D-glucosamine <=> UDP-3-O-[(3R)-3-hydroxytetradecanoyl]-D-glucosamine(1-) + acetate | intracellular | 3.5.1.108 | HPP12_0392 or MetaCyc_GJ8D_405_MONOMER | -
D-glycero-alpha-D-manno-heptose 1,7-bisphosphate 7-phosphohydrolase | H2O + D-glycero-alpha-D-manno-heptose 1,7-bisphosphate <=> D-glycero-alpha-D-manno-heptose 1-phosphate + phosphate | intracellular | 3.1.3.83 | HPP12_0860 | -
D-glycero-alpha-D-manno-heptose 7-phosphate aldose-ketose-isomerase | sedoheptulose 7-phosphate(2-) <=> D-glycero-alpha-D-manno-heptose 7-phosphate | intracellular | 5.3.1.28 | HPP12_0857 | -

Subsystem: Lipopolysaccharide biosynthesis